A KEGG organism pathway
Organism: Deinococcus grandis (Prokaryotes > Bacteria > Deinococcota > Deinococcus) (part 6 of 8)
The steps and any description are KEGG's general ones. This genome's genes are matched to them by orthology.

Further reactions:
* O-Acetyl-L-serine + Hydrogen sulfide <=> L-Cysteine. O-Acetyl-L-serine + Hydrogen sulfide <=> L-Cysteine + Acetate (R00897, EC 2.5.1.47). Catalysed by cysteine synthase: DEGR_21810.
* UDP-N-acetyl-alpha-D-glucosamine <=> UDP-N-acetyl-D-mannosamine (R00420, EC 5.1.3.14). Catalysed by UDP-N-acetylglucosamine 2-epimerase (non-hydrolysing): DEGR_16930.
* Hexadecanoic acid <=> Palmitoyl-CoA. ATP + Hexadecanoic acid + CoA <=> AMP + Palmitoyl-CoA + Diphosphate (R01280, EC 6.2.1.3). Catalysed by long-chain-fatty-acid---CoA ligase: DEGR_08720, DEGR_11850.
* Ubiquinone + NADH + H+ => Ubiquinol + NAD+. Ubiquinone + NADH + H+ + 4 H+ <=> Ubiquinol + NAD+ + 4 H+ (R11945, EC 7.1.1.2). Catalysed by NADH-quinone oxidoreductase subunit A: nuoA (DEGR_26740); NADH-quinone oxidoreductase subunit B: nuoB (DEGR_26730); NADH-quinone oxidoreductase subunit C: nuoC (DEGR_26720); NADH-quinone oxidoreductase subunit D: nuoD (DEGR_26710); NADH-quinone oxidoreductase subunit E: DEGR_26690; NADH-quinone oxidoreductase subunit F: DEGR_26680; NADH-quinone oxidoreductase subunit G: DEGR_26660; NADH-quinone oxidoreductase subunit H: nuoH (DEGR_26650); NADH-quinone oxidoreductase subunit I: nuoI (DEGR_26640); NADH-quinone oxidoreductase subunit J: DEGR_26630; NADH-quinone oxidoreductase subunit K: nuoK (DEGR_26620); NADH-quinone oxidoreductase subunit L: DEGR_26610; NADH-quinone oxidoreductase subunit M: DEGR_26600; NADH-quinone oxidoreductase subunit N: nuoN (DEGR_26590).
* D-Ribose 5-phosphate <=> 5-Phospho-alpha-D-ribose 1-diphosphate. ATP + D-Ribose 5-phosphate <=> AMP + 5-Phospho-alpha-D-ribose 1-diphosphate (R01049, EC 2.7.6.1). Catalysed by ribose-phosphate pyrophosphokinase: prs (DEGR_08180).
* D-Ribose 5-phosphate + D-Glyceraldehyde 3-phosphate + L-Glutamine <=> Pyridoxal phosphate. D-Ribose 5-phosphate + D-Glyceraldehyde 3-phosphate + L-Glutamine <=> Pyridoxal phosphate + L-Glutamate + 3 H2O + Orthophosphate (R10089, EC 4.3.3.6). Catalysed by pyridoxal 5'-phosphate synthase pdxS subunit: pdxS (DEGR_12250); pyridoxal 5'-phosphate synthase pdxT subunit: pdxT (DEGR_12260).
* 2-Oxoadipate <=> Glutaryl-CoA. 2-Oxoadipate + CoA + NAD+ <=> Glutaryl-CoA + CO2 + NADH + H+ (R01933, EC 1.2.1.-). Catalysed by dihydrolipoyl dehydrogenase: DEGR_29860, DEGR_30230; 2-oxoglutarate dehydrogenase E2 component (dihydrolipoamide succinyltransferase): DEGR_02850.
* Malonyl-[acyl-carrier protein] + Hexadecanoyl-[acp] <=> 3-Oxostearoyl-[acp]. Hexadecanoyl-[acp] + Malonyl-[acyl-carrier protein] <=> 3-Oxostearoyl-[acp] + Acyl-carrier protein + CO2 (R07762, EC 2.3.1.179). Catalysed by 3-oxoacyl-[acyl-carrier-protein] synthase II: DEGR_24080.
* 3-Oxostearoyl-[acp] <=> (3R)-3-Hydroxyoctadecanoyl-[acyl-carrier protein]. 3-Oxostearoyl-[acp] + NADPH + H+ <=> (3R)-3-Hydroxyoctadecanoyl-[acyl-carrier protein] + NADP+ (R07763, EC 1.1.1.100). Catalysed by 3-oxoacyl-[acyl-carrier protein] reductase: DEGR_05930, DEGR_06300, DEGR_24060.
* (3R)-3-Hydroxyoctadecanoyl-[acyl-carrier protein] <=> (2E)-Octadecenoyl-[acp]. (3R)-3-Hydroxyoctadecanoyl-[acyl-carrier protein] <=> (2E)-Octadecenoyl-[acp] + H2O (R07764, EC 2.3.1.-, 4.2.1.-). Catalysed by 3-hydroxyacyl-[acyl-carrier-protein] dehydratase: fabZ.
* (2E)-Octadecenoyl-[acp] <=> Octadecanoyl-[acyl-carrier protein]. (2E)-Octadecenoyl-[acp] + NADH + H+ <=> Octadecanoyl-[acyl-carrier protein] + NAD+ (R07765, EC 1.3.1.9). Catalysed by enoyl-[acyl-carrier protein] reductase I: DEGR_02010.
* Retinol <=> Retinal. Retinol + NAD+ <=> Retinal + NADH + H+ (R02124, EC 1.1.1.1). Catalysed by alcohol dehydrogenase: adh (DEGR_32970).
* CoA <=> Acyl-carrier protein. CoA + Apo-[acyl-carrier protein] <=> Adenosine 3',5'-bisphosphate + Acyl-carrier protein (R01625, EC 2.7.8.7). Catalysed by holo-[acyl-carrier protein] synthase: acpS (DEGR_30570).
* Hexadecanoyl-[acp] <=> Hexadecenoyl-[acyl-carrier protein]. Hexadecanoyl-[acp] + 2 Reduced ferredoxin + Oxygen + 2 H+ <=> Hexadecenoyl-[acyl-carrier protein] + 2 Oxidized ferredoxin + 2 H2O (R08161, EC 1.14.19.2). Catalysed by acyl-[acyl-carrier protein] desaturase: DEGR_28110.
* Acetoacetyl-CoA <=> Acetoacetate. Succinyl-CoA + Acetoacetate <=> Succinate + Acetoacetyl-CoA (R00410, EC 2.8.3.5). Catalysed by 3-oxoacid CoA-transferase: DEGR_08660; 3-oxoacid CoA-transferase subunit A: DEGR_20340; 3-oxoacid CoA-transferase subunit B: DEGR_20290.
* Acetoacetyl-CoA <=> (S)-3-Hydroxybutanoyl-CoA. (S)-3-Hydroxybutanoyl-CoA + NADP+ <=> Acetoacetyl-CoA + NADPH + H+ (R01976, EC 1.1.1.157). Catalysed by 3-hydroxybutyryl-CoA dehydrogenase: hbd.
* 3-Oxopropanoate <=> beta-Alanine. beta-Alanine + 2-Oxoglutarate <=> 3-Oxopropanoate + L-Glutamate (R00908, EC 2.6.1.19, 2.6.1.55). Catalysed by 4-aminobutyrate aminotransferase: argD_2; taurine---2-oxoglutarate transaminase: DEGR_32130.
* Propanoyl-CoA <=> Propanoyl phosphate. Propanoyl-CoA + Orthophosphate <=> Propanoyl phosphate + CoA (R00921, EC 2.3.1.8). Catalysed by phosphate acetyltransferase: pta.
* Propanoyl-CoA <=> 2-Methylacetoacetyl-CoA. Propanoyl-CoA + Acetyl-CoA <=> CoA + 2-Methylacetoacetyl-CoA (R00927, EC 2.3.1.16). Catalysed by acetyl-CoA acyltransferase: DEGR_12110, DEGR_22930.
* Propanoyl-CoA <=> Enzyme N6-(S-propyldihydrolipoyl)lysine. Propanoyl-CoA + Enzyme N6-(dihydrolipoyl)lysine <=> CoA + Enzyme N6-(S-propyldihydrolipoyl)lysine (R10998, EC 2.3.1.168). Catalysed by 2-oxoisovalerate dehydrogenase E2 component (dihydrolipoyl transacylase): DEGR_31810.
* L-Glutamate <=> L-Glutamine. L-Glutamine + H2O <=> L-Glutamate + Ammonia (R00256, EC 3.5.1.2, 6.3.5.5). Catalysed by carbamoyl-phosphate synthase large subunit: carB; carbamoyl-phosphate synthase small subunit: carA; phosphoribosylformylglycinamidine synthase subunit PurQ / glutaminase: purQ.
* L-Glutamate <=> D-Glutamate (R00260, EC 5.1.1.3). Catalysed by glutamate racemase: murI (DEGR_03520).
* 2-Oxoglutarate <=> L-Glutamate. 2 L-Glutamate + NADP+ <=> L-Glutamine + 2-Oxoglutarate + NADPH + H+ (R00114, EC 1.4.1.13). Catalysed by glutamate synthase (NADPH) large chain: DEGR_27830; glutamate synthase (NADPH) small chain: gltD.
* L-Glutamate <=> (S)-1-Pyrroline-5-carboxylate. (S)-1-Pyrroline-5-carboxylate + NAD+ + 2 H2O <=> L-Glutamate + NADH + H+ (R00707, EC 1.2.1.88). Catalysed by 1-pyrroline-5-carboxylate dehydrogenase: DEGR_15270, DEGR_18580.
* 2-Oxoglutarate <=> L-Glutamate. L-Glutamate + NAD+ + H2O <=> 2-Oxoglutarate + Ammonia + NADH + H+ (R00243, EC 1.4.1.3). Catalysed by glutamate dehydrogenase (NAD(P)+): DEGR_03650, DEGR_03660.
* (4R)-4-Hydroxy-2-oxoglutarate <=> L-erythro-4-Hydroxyglutamate. L-erythro-4-Hydroxyglutamate + 2-Oxoglutarate <=> (4R)-4-Hydroxy-2-oxoglutarate + L-Glutamate (R05052, EC 2.6.1.1). Catalysed by aspartate aminotransferase: DEGR_18820; aspartate aminotransferase: DEGR_06860.
* L-erythro-4-Hydroxyglutamate <=> L-1-Pyrroline-3-hydroxy-5-carboxylate. L-1-Pyrroline-3-hydroxy-5-carboxylate + NAD+ + 2 H2O <=> L-erythro-4-Hydroxyglutamate + NADH + H+ (R04444, EC 1.2.1.88). Catalysed by 1-pyrroline-5-carboxylate dehydrogenase: DEGR_15270, DEGR_18580.
* L-erythro-4-Hydroxyglutamate <=> L-1-Pyrroline-3-hydroxy-5-carboxylate. L-1-Pyrroline-3-hydroxy-5-carboxylate + NADP+ + 2 H2O <=> L-erythro-4-Hydroxyglutamate + NADPH + H+ (R04445, EC 1.2.1.88). Catalysed by 1-pyrroline-5-carboxylate dehydrogenase: DEGR_15270, DEGR_18580.
* L-erythro-4-Hydroxyglutamate <=> L-4-Hydroxyglutamate semialdehyde. L-erythro-4-Hydroxyglutamate + NADH + H+ <=> L-4-Hydroxyglutamate semialdehyde + NAD+ + H2O (R05051, EC 1.2.1.88). Catalysed by 1-pyrroline-5-carboxylate dehydrogenase: DEGR_15270, DEGR_18580.
* Glyoxylate <=> Glycolate. Glycolate + Acceptor <=> Glyoxylate + Reduced acceptor (R00476, EC 1.1.99.14). Catalysed by glycolate dehydrogenase FAD-linked subunit: DEGR_17540; glycolate dehydrogenase iron-sulfur subunit: DEGR_17550.
* L-Serine + Glyoxylate <=> Glycine + Hydroxypyruvate. L-Serine + Pyruvate <=> Hydroxypyruvate + L-Alanine (R00585, EC 2.6.1.51). Catalysed by alanine-glyoxylate transaminase / serine-glyoxylate transaminase / serine-pyruvate transaminase: DEGR_15890.
* Pyridoxine <=> Pyridoxine phosphate. ATP + Pyridoxine <=> ADP + Pyridoxine phosphate (R01909, EC 2.7.1.35). Catalysed by pyridoxine kinase: pdxY (DEGR_04570).
* Glycine <=> L-2-Amino-3-oxobutanoic acid. Acetyl-CoA + Glycine <=> CoA + L-2-Amino-3-oxobutanoic acid (R00371, EC 2.3.1.29). Catalysed by glycine C-acetyltransferase: DEGR_30240.
* Glycine <=> L-Threonine. L-Threonine <=> Glycine + Acetaldehyde (R00751, EC 4.1.2.48). Catalysed by threonine aldolase: DEGR_21250.
* L-Threonine <=> L-2-Amino-3-oxobutanoic acid. L-Threonine + NAD+ <=> L-2-Amino-3-oxobutanoic acid + NADH + H+ (R01465, EC 1.1.1.103). Catalysed by threonine 3-dehydrogenase: tdh (DEGR_08120).
* Acetate <=> Acetyl adenylate. ATP + Acetate <=> Diphosphate + Acetyl adenylate (R00316, EC 6.2.1.1). Catalysed by acetyl-CoA synthetase: DEGR_26090, acsA, DEGR_30500.
* Acetyl adenylate <=> Acetyl-CoA. Acetyl adenylate + CoA <=> AMP + Acetyl-CoA (R00236, EC 6.2.1.1). Catalysed by acetyl-CoA synthetase: DEGR_26090, acsA, DEGR_30500.
* Acetaldehyde <=> Acetate. Acetaldehyde + NAD+ + H2O <=> Acetate + NADH + H+ (R00710, EC 1.2.1.3). Catalysed by aldehyde dehydrogenase (NAD+): putA.
* alpha-D-Ribose 1,2-cyclic phosphate 5-phosphate <=> D-Ribose 1,5-bisphosphate. alpha-D-Ribose 1,2-cyclic phosphate 5-phosphate + H2O <=> D-Ribose 1,5-bisphosphate (R10205, EC 3.1.4.55). Catalysed by phosphoribosyl 1,2-cyclic phosphate phosphodiesterase: DEGR_18490.
* Pyruvate <=> (R)-Lactate. (R)-Lactate + 2 Ferricytochrome c <=> Pyruvate + 2 Ferrocytochrome c + 2 H+ (R00197, EC 1.1.2.4). Catalysed by D-lactate dehydrogenase (cytochrome): DEGR_06270.
* Acetyl phosphate <=> Acetate. Acetyl phosphate + H2O <=> Acetate + Orthophosphate (R00317, EC 3.6.1.7). Catalysed by acylphosphatase: acyP (DEGR_19560).
* Pyruvate <=> Acetyl-CoA. Pyruvate + CoA + NAD+ <=> Acetyl-CoA + CO2 + NADH + H+ (R00209, EC 1.2.1.104). Catalysed by pyruvate dehydrogenase E1 component subunit alpha: DEGR_24910; pyruvate dehydrogenase E1 component subunit beta: DEGR_24920; pyruvate dehydrogenase E1 component: DEGR_04890; dihydrolipoyl dehydrogenase: DEGR_29860, DEGR_30230; pyruvate dehydrogenase E2 component (dihydrolipoyllysine-residue acetyltransferase): DEGR_04900.
* Pyruvate <=> (S)-Lactate. (S)-Lactate + NAD+ <=> Pyruvate + NADH + H+ (R00703, EC 1.1.1.27). Catalysed by L-lactate dehydrogenase: ldh (DEGR_28480).
* Pyruvate <=> L-Cysteine. L-Cysteine + H2O <=> Hydrogen sulfide + Pyruvate + Ammonia (R00782, EC 4.4.1.13). Catalysed by cysteine-S-conjugate beta-lyase: DEGR_21980.
* L-Cystine <=> Thiocysteine. L-Cystine + H2O <=> Pyruvate + Ammonia + Thiocysteine (R02408, EC 4.4.1.13). Catalysed by cysteine-S-conjugate beta-lyase: DEGR_21980.
* L-Cysteate <=> 3-Sulfopyruvate. L-Cysteate + 2-Oxoglutarate <=> 3-Sulfopyruvate + L-Glutamate (R02433, EC 2.6.1.1). Catalysed by aspartate aminotransferase: DEGR_18820; aspartate aminotransferase: DEGR_06860.
* D-Alanine <=> D-Alanyl-D-alanine. ATP + 2 D-Alanine <=> ADP + Orthophosphate + D-Alanyl-D-alanine (R01150, EC 6.3.2.4). Catalysed by D-alanine-D-alanine ligase: ddl (DEGR_25680).
* Pyruvate <=> Mercaptopyruvate. Mercaptopyruvate + Thioredoxin <=> Hydrogen sulfide + Pyruvate + Thioredoxin disulfide (R03105, EC 2.8.1.2). Catalysed by thiosulfate/3-mercaptopyruvate sulfurtransferase: DEGR_05450, DEGR_30290.
* 3-Sulfinylpyruvate <=> 3-Sulfino-L-alanine. 3-Sulfino-L-alanine + 2-Oxoglutarate <=> 3-Sulfinylpyruvate + L-Glutamate (R02619, EC 2.6.1.1). Catalysed by aspartate aminotransferase: DEGR_18820; aspartate aminotransferase: DEGR_06860.
* L-Cysteine + [Enzyme]-cysteine <=> [Enzyme]-S-sulfanylcysteine. [Enzyme]-cysteine + L-Cysteine <=> [Enzyme]-S-sulfanylcysteine + L-Alanine (R07460, EC 2.8.1.7). Catalysed by cysteine desulfurase: DEGR_11300.
* Taurine <=> Sulfoacetaldehyde. Taurine + 2-Oxoglutarate <=> Sulfoacetaldehyde + L-Glutamate (R01684, EC 2.6.1.55). Catalysed by taurine---2-oxoglutarate transaminase: DEGR_32130.
* Mercaptopyruvate <=> L-Cysteine. L-Cysteine + 2-Oxoglutarate <=> Mercaptopyruvate + Glutamate (R00896, EC 2.6.1.1). Catalysed by aspartate aminotransferase: DEGR_18820; aspartate aminotransferase: DEGR_06860.
* Phosphoenolpyruvate <=> Pyruvate. Nucleoside triphosphate + Pyruvate <=> NDP + Phosphoenolpyruvate (R02320, EC 2.7.1.40). Catalysed by pyruvate kinase: DEGR_00040.
* Oxaloacetate <=> L-Aspartate. L-Aspartate + H2O + Oxygen <=> Oxaloacetate + Ammonia + Hydrogen peroxide (R00357, EC 1.4.3.16). Catalysed by L-aspartate oxidase: DEGR_14100.
* 2-Oxoglutarate <=> Succinyl-CoA. 2-Oxoglutarate + CoA + NAD+ <=> Succinyl-CoA + CO2 + NADH + H+ (R08549, EC 1.2.1.105). Catalysed by 2-oxoglutarate dehydrogenase E1 component: sucA; dihydrolipoyl dehydrogenase: DEGR_29860, DEGR_30230; 2-oxoglutarate dehydrogenase E2 component (dihydrolipoamide succinyltransferase): DEGR_02850.
* D-Glutamate <=> D-Glutamine. D-Glutamine + H2O <=> D-Glutamate + Ammonia (R01579, EC 3.5.1.2). Catalysed by phosphoribosylformylglycinamidine synthase subunit PurQ / glutaminase: purQ.
* Succinate semialdehyde <=> 2,4-Dihydroxyhept-2-enedioate. Succinate semialdehyde + Pyruvate <=> 2,4-Dihydroxyhept-2-enedioate (R01647, EC 4.1.2.52). Catalysed by 4-hydroxy-2-oxoheptanedioate aldolase: DEGR_32310.
* 2-Hydroxy-6-oxoocta-2,4,7-trienoate <=> 3-Vinylcatechol. 3-Vinylcatechol + Oxygen <=> 2-Hydroxy-6-oxoocta-2,4,7-trienoate (R05404, EC 1.13.11.2). Catalysed by catechol 2,3-dioxygenase: DEGR_08220.
* 2-Methylpropanoyl-CoA <=> 2-Methylprop-2-enoyl-CoA. 2-Methylpropanoyl-CoA + Acceptor <=> 2-Methylprop-2-enoyl-CoA + Reduced acceptor (R02661, EC 1.3.8.7). Catalysed by acyl-CoA dehydrogenase: DEGR_12440, DEGR_35310.
* (S)-3-Hydroxyisobutyrate <=> (S)-Methylmalonate semialdehyde. (S)-3-Hydroxyisobutyrate + NAD+ <=> (S)-Methylmalonate semialdehyde + NADH + H+ (R05066, EC 1.1.1.31). Catalysed by 3-hydroxyisobutyrate dehydrogenase: DEGR_16730.
* (S)-Methylmalonate semialdehyde <=> Propanoyl-CoA. (S)-Methylmalonate semialdehyde + CoA + NAD+ <=> Propanoyl-CoA + CO2 + NADH + H+ (R00935, EC 1.2.1.27). Catalysed by malonate-semialdehyde dehydrogenase (acetylating) / methylmalonate-semialdehyde dehydrogenase: DEGR_32140.
* (S)-Methylmalonate semialdehyde <=> Methylmalonate. (S)-Methylmalonate semialdehyde + NAD+ + H2O <=> Methylmalonate + NADH + H+ (R03869, EC 1.2.1.3). Catalysed by aldehyde dehydrogenase (NAD+): putA.
* 2-Methylpropanoyl-CoA <=> [Dihydrolipoyllysine-residue (2-methylpropanoyl)transferase] S-(2-methylpropanoyl)dihydrolipoyllysine. 2-Methylpropanoyl-CoA + Enzyme N6-(dihydrolipoyl)lysine <=> CoA + [Dihydrolipoyllysine-residue (2-methylpropanoyl)transferase] S-(2-methylpropanoyl)dihydrolipoyllysine (R02662, EC 2.3.1.168). Catalysed by 2-oxoisovalerate dehydrogenase E2 component (dihydrolipoyl transacylase): DEGR_31810.
* 2-Phenylacetamide <=> Phenylacetic acid. 2-Phenylacetamide + H2O <=> Phenylacetic acid + Ammonia (R02540, EC 3.5.1.4). Catalysed by amidase: DEGR_16170.
* (S)-4-Hydroxymandelate <=> 4-Hydroxyphenylglyoxylate. (S)-4-Hydroxymandelate + Oxygen <=> 4-Hydroxyphenylglyoxylate + Hydrogen peroxide (R06633, EC 1.1.3.46). Catalysed by 4-hydroxymandelate oxidase: DEGR_01180.
* 4-Hydroxyphenylacetate <=> 3,4-Dihydroxyphenylacetate. 4-Hydroxyphenylacetate + Oxygen + NADH + H+ <=> 3,4-Dihydroxyphenylacetate + NAD+ + H2O (R02698, EC 1.14.14.9). Catalysed by 4-hydroxyphenylacetate 3-monooxygenase: DEGR_32260.
* Mandelonitrile <=> Prunasin. Prunasin + H2O <=> Mandelonitrile + D-Glucose (R02558, EC 3.2.1.21). Catalysed by beta-glucosidase: DEGR_02530, DEGR_06460; beta-glucosidase: DEGR_02550, DEGR_29700.
* Prunasin <=> Amygdalin. Prunasin + D-Glucose <=> Amygdalin + H2O (R02985, EC 3.2.1.21). Catalysed by beta-glucosidase: DEGR_02530, DEGR_06460; beta-glucosidase: DEGR_02550, DEGR_29700.
* Quercetin <=> Isoquercitrin. Isoquercitrin + H2O <=> Quercetin + beta-D-Glucose (R13065, EC 3.2.1.21). Catalysed by beta-glucosidase: DEGR_02530, DEGR_06460; beta-glucosidase: DEGR_02550, DEGR_29700.
* Itaconate <=> Itaconyl-CoA. ATP + Itaconate + CoA <=> ADP + Orthophosphate + Itaconyl-CoA (R02404, EC 6.2.1.5). Catalysed by succinyl-CoA synthetase alpha subunit: DEGR_15770; succinyl-CoA synthetase beta subunit: sucC.
* GTP <=> Guanosine 3'-diphosphate 5'-triphosphate. ATP + GTP <=> AMP + Guanosine 3'-diphosphate 5'-triphosphate (R00429, EC 2.7.6.5). Catalysed by GTP diphosphokinase / guanosine-3',5'-bis(diphosphate) 3'-diphosphatase: DEGR_20220.
* Guanosine 3'-diphosphate 5'-triphosphate <=> Guanosine 3',5'-bis(diphosphate). Guanosine 3'-diphosphate 5'-triphosphate + H2O <=> Guanosine 3',5'-bis(diphosphate) + Orthophosphate (R03409, EC 3.6.1.11, 3.6.1.40). Catalysed by exopolyphosphatase / guanosine-5'-triphosphate,3'-diphosphate pyrophosphatase: DEGR_04580.
* Guanosine 3',5'-bis(diphosphate) <=> GDP. Guanosine 3',5'-bis(diphosphate) + H2O <=> GDP + Diphosphate (R00336, EC 3.1.7.2). Catalysed by GTP diphosphokinase / guanosine-3',5'-bis(diphosphate) 3'-diphosphatase: DEGR_20220.
* GDP <=> GTP. GTP + Pyruvate <=> GDP + Phosphoenolpyruvate (R00430, EC 2.7.1.40). Catalysed by pyruvate kinase: DEGR_00040.
* Guanine <=> GMP. GMP + Diphosphate <=> Guanine + 5-Phospho-alpha-D-ribose 1-diphosphate (R01229, EC 2.4.2.22, 2.4.2.8). Catalysed by hypoxanthine phosphoribosyltransferase: DEGR_18510; xanthine phosphoribosyltransferase: xpt (DEGR_05310).
* Xanthine <=> Xanthosine 5'-phosphate. Xanthosine 5'-phosphate + Diphosphate <=> Xanthine + 5-Phospho-alpha-D-ribose 1-diphosphate (R02142, EC 2.4.2.22, 2.4.2.8). Catalysed by hypoxanthine phosphoribosyltransferase: DEGR_18510; xanthine phosphoribosyltransferase: xpt.
* Xanthosine 5'-phosphate <=> Xanthosine. Xanthosine 5'-phosphate + H2O <=> Xanthosine + Orthophosphate (R02719, EC 3.1.3.5). Catalysed by 5'-nucleotidase: DEGR_22530, DEGR_23560; 5'/3'-nucleotidase: surE; 5'-nucleotidase / UDP-sugar diphosphatase: DEGR_38030.
* Xanthosine <=> Xanthine. Xanthosine + Orthophosphate <=> Xanthine + alpha-D-Ribose 1-phosphate (R02297, EC 2.4.2.1). Catalysed by purine-nucleoside phosphorylase: DEGR_12120, DEGR_21090.
* dGTP <=> dGMP. dGTP + H2O <=> dGMP + Diphosphate (R01855, EC 3.6.1.-). Catalysed by XTP/dITP diphosphohydrolase: DEGR_05420.
* dGTP <=> Deoxyguanosine. dGTP + H2O <=> Deoxyguanosine + Triphosphate (R01856, EC 3.1.5.1). Catalysed by dGTPase: DEGR_22700.
* Deoxyguanosine <=> dGMP. dGMP + H2O <=> Deoxyguanosine + Orthophosphate (R01968, EC 3.1.3.5). Catalysed by 5'-nucleotidase: DEGR_22530, DEGR_23560; 5'/3'-nucleotidase: surE; 5'-nucleotidase / UDP-sugar diphosphatase: DEGR_38030.
* Deoxyguanosine <=> Guanine. Deoxyguanosine + Orthophosphate <=> Guanine + 2-Deoxy-D-ribose 1-phosphate (R01969, EC 2.4.2.1). Catalysed by purine-nucleoside phosphorylase: DEGR_12120, DEGR_21090.
* Dihydrofolate <=> Folate. Dihydrofolate + NAD+ <=> Folate + NADH + H+ (R02235, EC 1.5.1.3). Catalysed by dihydrofolate reductase: DEGR_31940.
* Folate <=> Tetrahydrofolate. Tetrahydrofolate + 2 NAD+ <=> Folate + 2 NADH + 2 H+ (R00937, EC 1.5.1.3). Catalysed by dihydrofolate reductase: DEGR_31940.
* Tetrahydrofolate <=> 10-Formyltetrahydrofolate. 10-Formyltetrahydrofolate + H2O <=> Formate + Tetrahydrofolate (R00944, EC 3.5.1.10). Catalysed by formyltetrahydrofolate deformylase: purU (DEGR_11980).
* Folinic acid <=> 5,10-Methenyltetrahydrofolate. ATP + Folinic acid + H+ <=> ADP + Orthophosphate + 5,10-Methenyltetrahydrofolate (R02301, EC 6.3.3.2). Catalysed by 5-formyltetrahydrofolate cyclo-ligase: DEGR_07590, DEGR_29230.
* Tetrahydrofolate <=> 10-Formyltetrahydrofolate. L-Methionyl-tRNA + 10-Formyltetrahydrofolate <=> Tetrahydrofolate + N-Formylmethionyl-tRNA (R03940, EC 2.1.2.9). Catalysed by methionyl-tRNA formyltransferase: fmt (DEGR_31760).
* Tetrahydrofolate <=> 5,10-Methenyltetrahydrofolate. 5'-Phosphoribosylglycinamide + 5,10-Methenyltetrahydrofolate + H2O <=> 5'-Phosphoribosyl-N-formylglycinamide + Tetrahydrofolate (R04326, EC 2.1.2.2). Catalysed by phosphoribosylglycinamide formyltransferase 1: purN.
* Folate <=> Tetrahydrofolate. Tetrahydrofolate + 2 NADP+ <=> Folate + 2 NADPH + 2 H+ (R00940, EC 1.5.1.3). Catalysed by dihydrofolate reductase: DEGR_31940.
* Dihydrofolate <=> Folate. Dihydrofolate + NADP+ <=> Folate + NADPH + H+ (R02236, EC 1.5.1.3). Catalysed by dihydrofolate reductase: DEGR_31940.
* L-Methionine <=> Methanethiol. O-Acetyl-L-homoserine + Methanethiol <=> L-Methionine + Acetate (R00651, EC 2.5.1.49). Catalysed by O-acetylhomoserine (thiol)-lyase: DEGR_11780, DEGR_28210.
* Thiosulfate <=> Sulfite. Thiosulfate + Cyanide ion <=> Sulfite + Thiocyanate (R01931, EC 2.8.1.1). Catalysed by thiosulfate/3-mercaptopyruvate sulfurtransferase: DEGR_05450, DEGR_30290.
* Sulfite <=> Sulfate. Sulfite + H2O + 2 Ferricytochrome c <=> Sulfate + 2 Ferrocytochrome c + 2 H+ (R00528, EC 1.8.2.1). Catalysed by sulfite dehydrogenase (cytochrome) subunit A: DEGR_38470.
* Adenosine <=> Adenine. Adenosine + Orthophosphate <=> Adenine + alpha-D-Ribose 1-phosphate (R01561, EC 2.4.2.1). Catalysed by purine-nucleoside phosphorylase: DEGR_12120, DEGR_21090; purine-nucleoside/S-methyl-5'-thioadenosine phosphorylase / adenosine deaminase: DEGR_02000.
* 3',5'-Cyclic AMP <=> AMP. 3',5'-Cyclic AMP + H2O <=> AMP (R00191, EC 3.1.4.53). Catalysed by 3',5'-cyclic-AMP phosphodiesterase: cpdA (DEGR_07600).
* dATP <=> dADP. dATP + Pyruvate <=> dADP + Phosphoenolpyruvate (R01138, EC 2.7.1.40). Catalysed by pyruvate kinase: DEGR_00040.
* dADP <=> dAMP. ATP + dAMP <=> ADP + dADP (R01547, EC 2.7.4.3). Catalysed by adenylate kinase: adk.
* dAMP <=> Deoxyadenosine. dAMP + H2O <=> Deoxyadenosine + Orthophosphate (R02088, EC 3.1.3.5). Catalysed by 5'-nucleotidase: DEGR_22530, DEGR_23560; 5'/3'-nucleotidase: surE; 5'-nucleotidase / UDP-sugar diphosphatase: DEGR_38030.
* Deoxyadenosine <=> Adenine. Deoxyadenosine + Orthophosphate <=> Adenine + 2-Deoxy-D-ribose 1-phosphate (R02557, EC 2.4.2.1). Catalysed by purine-nucleoside phosphorylase: DEGR_12120, DEGR_21090.
* dAMP <=> Deoxyadenosine. ATP + Deoxyadenosine <=> ADP + dAMP (R02089, EC 2.7.1.76). Catalysed by deoxyadenosine/deoxycytidine kinase: DEGR_28970.
* Methanesulfonic acid <=> Sulfite. Methanesulfonic acid + Reduced FMN + Oxygen <=> FMN + Sulfite + H2O + Formaldehyde (R10206, EC 1.14.14.34, 1.14.14.5). Catalysed by alkanesulfonate monooxygenase: ssuD (DEGR_11060), msuD (DEGR_36580).
* L-Methionine <=> Methanethiol. L-Methionine + H2O <=> Methanethiol + Ammonia + 2-Oxobutanoate (R00654, EC 4.4.1.11). Catalysed by methionine-gamma-lyase: DEGR_34420.
* Cob(I)yrinate a,c diamide <=> Adenosyl cobyrinate a,c diamide. Cob(I)yrinate a,c diamide + ATP <=> Adenosyl cobyrinate a,c diamide + Triphosphate (R05220, EC 2.5.1.17). Catalysed by cob(I)alamin adenosyltransferase: DEGR_15060; cob(I)alamin adenosyltransferase: DEGR_34810.
* Hypoxanthine <=> Adenine. Adenine + H2O <=> Hypoxanthine + Ammonia (R01244, EC 3.5.4.2). Catalysed by adenine deaminase: ade (DEGR_05880).
* Hypoxanthine <=> Deoxyinosine. Deoxyinosine + Orthophosphate <=> Hypoxanthine + 2-Deoxy-D-ribose 1-phosphate (R02748, EC 2.4.2.1). Catalysed by purine-nucleoside phosphorylase: DEGR_12120, DEGR_21090.
* IMP <=> Hypoxanthine. IMP + Diphosphate <=> Hypoxanthine + 5-Phospho-alpha-D-ribose 1-diphosphate (R01132, EC 2.4.2.8). Catalysed by hypoxanthine phosphoribosyltransferase: DEGR_18510.
* Dimethylallyl diphosphate <=> tRNA containing 6-isopentenyladenosine. Dimethylallyl diphosphate + tRNA adenine <=> Diphosphate + tRNA containing 6-isopentenyladenosine (R01122, EC 2.5.1.75). Catalysed by tRNA dimethylallyltransferase: miaA (DEGR_16880).
* 3-Methyl-2-oxobutanoic acid <=> L-Valine. L-Valine + H2O + NAD+ <=> 3-Methyl-2-oxobutanoic acid + Ammonia + NADH + H+ (R01434, EC 1.4.1.9). Catalysed by leucine dehydrogenase: DEGR_00300.
* 3-Methyl-2-oxobutanoic acid <=> [Dihydrolipoyllysine-residue (2-methylpropanoyl)transferase] S-(2-methylpropanoyl)dihydrolipoyllysine. 3-Methyl-2-oxobutanoic acid + Enzyme N6-(lipoyl)lysine <=> [Dihydrolipoyllysine-residue (2-methylpropanoyl)transferase] S-(2-methylpropanoyl)dihydrolipoyllysine + CO2 (R01701, EC 1.2.4.4). Catalysed by 2-oxoisovalerate dehydrogenase E1 component subunit alpha: DEGR_31850; 2-oxoisovalerate dehydrogenase E1 component subunit beta: DEGR_31840.
* 2-Oxobutanoate <=> 2-(alpha-Hydroxypropyl)thiamine diphosphate. 2-Oxobutanoate + Thiamin diphosphate <=> 2-(alpha-Hydroxypropyl)thiamine diphosphate + CO2 (R10996, EC 1.2.4.4). Catalysed by 2-oxoisovalerate dehydrogenase E1 component subunit alpha: DEGR_31850; 2-oxoisovalerate dehydrogenase E1 component subunit beta: DEGR_31840.
* 2-(alpha-Hydroxypropyl)thiamine diphosphate <=> Enzyme N6-(S-propyldihydrolipoyl)lysine. 2-(alpha-Hydroxypropyl)thiamine diphosphate + Enzyme N6-(lipoyl)lysine <=> Enzyme N6-(S-propyldihydrolipoyl)lysine + Thiamin diphosphate (R10997, EC 1.2.4.4). Catalysed by 2-oxoisovalerate dehydrogenase E1 component subunit alpha: DEGR_31850; 2-oxoisovalerate dehydrogenase E1 component subunit beta: DEGR_31840.
* (S)-3-Methyl-2-oxopentanoic acid <=> L-Isoleucine. L-Isoleucine + NAD+ + H2O <=> (S)-3-Methyl-2-oxopentanoic acid + Ammonia + NADH + H+ (R02196, EC 1.4.1.9). Catalysed by leucine dehydrogenase: DEGR_00300.
* (S)-3-Methyl-2-oxopentanoic acid <=> [Dihydrolipoyllysine-residue (2-methylpropanoyl)transferase] S-(2-methylbutanoyl)dihydrolipoyllysine. (S)-3-Methyl-2-oxopentanoic acid + Enzyme N6-(lipoyl)lysine <=> [Dihydrolipoyllysine-residue (2-methylpropanoyl)transferase] S-(2-methylbutanoyl)dihydrolipoyllysine + CO2 (R04225, EC 1.2.4.4). Catalysed by 2-oxoisovalerate dehydrogenase E1 component subunit alpha: DEGR_31850; 2-oxoisovalerate dehydrogenase E1 component subunit beta: DEGR_31840.
* (S)-2-Methylbutanoyl-CoA <=> [Dihydrolipoyllysine-residue (2-methylpropanoyl)transferase] S-(2-methylbutanoyl)dihydrolipoyllysine. (S)-2-Methylbutanoyl-CoA + Enzyme N6-(dihydrolipoyl)lysine <=> CoA + [Dihydrolipoyllysine-residue (2-methylpropanoyl)transferase] S-(2-methylbutanoyl)dihydrolipoyllysine (R03174, EC 2.3.1.168). Catalysed by 2-oxoisovalerate dehydrogenase E2 component (dihydrolipoyl transacylase): DEGR_31810.
* alpha-D-Glucose <=> D-Fructose (R00878, EC 5.3.1.5). Catalysed by xylose isomerase: xylA (DEGR_02630).
* D-Fructose <=> D-Fructose 6-phosphate. ATP + D-Fructose <=> ADP + D-Fructose 6-phosphate (R00760, EC 2.7.1.4). Catalysed by fructokinase: DEGR_20760.
* D-Fructose 1-phosphate <=> Glycerone phosphate. D-Fructose 1-phosphate <=> Glycerone phosphate + D-Glyceraldehyde (R02568, EC 4.1.2.13). Catalysed by fructose-bisphosphate aldolase, class II: DEGR_03540.
* D-Fructose 1-phosphate <=> D-Fructose 1,6-bisphosphate. ATP + D-Fructose 1-phosphate <=> ADP + D-Fructose 1,6-bisphosphate (R13203, EC 2.7.1.56). Catalysed by 1-phosphofructokinase: DEGR_33600.
* D-Fructose <=> D-Fructose 1-phosphate. Protein N(pi)-phospho-L-histidine + D-Fructose <=> Protein histidine + D-Fructose 1-phosphate (R03232, EC 2.7.1.202). Catalysed by fructose PTS system EIIBC or EIIC component: DEGR_33610.
* alpha-D-Glucose <=> beta-D-Glucose (R01602, EC 5.1.3.3). Catalysed by aldose 1-epimerase: galM, DEGR_27730.
* beta-D-Glucose <=> beta-D-Glucose 6-phosphate. ATP + beta-D-Glucose <=> ADP + beta-D-Glucose 6-phosphate (R01600, EC 2.7.1.2). Catalysed by glucokinase: DEGR_01280.
* beta-D-Glucose <=> beta-D-Glucose 6-phosphate. Polyphosphate + beta-D-Glucose <=> Polyphosphate + beta-D-Glucose 6-phosphate (R02187, EC 2.7.1.63). Catalysed by polyphosphate glucokinase: DEGR_17120.

This pathway is Metabolic pathways - Deinococcus grandis.
KEGG pathway dga01100
